Cardiolipin Biosynthesis CL(12:0/a-15:0/a-17:0/21:0) (SMP0192245)

Organism: Homo sapiens
Category: Metabolite Pathway / Metabolic

Summary
Cardiolipin (CL) is an important component of the inner mitochondrial membrane where it constitutes about 20% of the total lipid composition. It is essential for the optimal function of numerous enzymes that are involved in mitochondrial energy metabolism (Wikipedia). Cardiolipin biosynthesis occurs mainly in the mitochondria, but there also exists an alternative synthesis route for CDP-diacylglycerol that takes place in the endoplasmic reticulum. This second route may supplement this pathway. All membrane-localized enzymes are coloured dark green in the image. First, dihydroxyacetone phosphate (or glycerone phosphate) from glycolysis is used by the cytosolic enzyme glycerol-3-phosphate dehydrogenase [NAD(+)] to synthesize sn-glycerol 3-phosphate. Second, the mitochondrial outer membrane enzyme glycerol-3-phosphate acyltransferase esterifies an acyl-group to the sn-1 position of sn-glycerol 3-phosphate to form 1-acyl-sn-glycerol 3-phosphate (lysophosphatidic acid or LPA). Third, the enzyme 1-acyl-sn-glycerol-3-phosphate acyltransferase converts LPA into phosphatidic acid (PA or 1,2-diacyl-sn-glycerol 3-phosphate) by esterifying an acyl-group to the sn-2 position of the glycerol backbone. PA is then transferred to the inner mitochondrial membrane to continue cardiolipin synthesis. Fourth, magnesium-dependent phosphatidate cytidylyltransferase catalyzes the conversion of PA into CDP-diacylglycerol. Fifth, CDP-diacylglycerol--glycerol-3-phosphate 3-phosphatidyltransferase synthesizes phosphatidylglycerophosphate (PGP). Sixth, phosphatidylglycerophosphatase and protein-tyrosine phosphatase dephosphorylates PGP to form phosphatidylglycerol (PG). Last, cardiolipin synthase catalyzes the synthesis of cardiolipin by transferring a phosphatidyl group from a second CDP-diacylglycerol to PG. It requires a divalent metal cation cofactor.

References
PMID 16678169, PMID 21173190, PMID 22409430, PMID 18238778, PMID 24549054, PMID 7772607, PMID 14702039, PMID 17974005